# Biosynthesis of cofactors - Neisseria meningitidis G2136 (serogroup B)
KEGG pathway nmd01240
Organism: Neisseria meningitidis G2136 (serogroup B) (Prokaryotes > Bacteria > Betaproteobacteria > Neisseria)
Genes are placed on KEGG's reference pathway by orthology. The organism may not use every step.
Only part of this genome's gene assignments is listed here.
Class: Pathway map

## Pimeloyl-ACP biosynthesis, BioC-BioH pathway, malonyl-ACP => pimeloyl-ACP (module M00572, complete in this genome)
(1) Malonyl-[acyl-carrier protein] => Malonyl-[acp] methyl ester. S-Adenosyl-L-methionine + Malonyl-[acyl-carrier protein] <=> S-Adenosyl-L-homocysteine + Malonyl-[acp] methyl ester (R09543, EC 2.1.1.197). Catalysed by malonyl-CoA O-methyltransferase: NMBG2136_0271, NMBG2136_1626.
(2) Malonyl-[acp] methyl ester => 3-Ketoglutaryl-[acp] methyl ester. Malonyl-[acp] methyl ester + Malonyl-[acyl-carrier protein] <=> 3-Ketoglutaryl-[acp] methyl ester + CO2 + Acyl-carrier protein (R10115, EC 2.3.1.179). Catalysed by 3-oxoacyl-[acyl-carrier-protein] synthase II: fabF (NMBG2136_0223).
(3) 3-Ketoglutaryl-[acp] methyl ester => 3-Hydroxyglutaryl-[acp] methyl ester. 3-Ketoglutaryl-[acp] methyl ester + NADPH + H+ <=> 3-Hydroxyglutaryl-[acp] methyl ester + NADP+ (R10116, EC 1.1.1.100). Catalysed by 3-oxoacyl-[acyl-carrier protein] reductase: fabG (NMBG2136_0298).
(4) 3-Hydroxyglutaryl-[acp] methyl ester => Enoylglutaryl-[acp] methyl ester. 3-Hydroxyglutaryl-[acp] methyl ester <=> Enoylglutaryl-[acp] methyl ester + H2O (R10117, EC 4.2.1.59). Catalysed by 3-hydroxyacyl-[acyl-carrier-protein] dehydratase: fabZ (NMBG2136_0175).
(5) Enoylglutaryl-[acp] methyl ester => Glutaryl-[acp] methyl ester. Enoylglutaryl-[acp] methyl ester + NADPH + H+ <=> Glutaryl-[acp] methyl ester + NADP+ (R10118, EC 1.3.1.10). Catalysed by enoyl-[acyl-carrier protein] reductase I: NMBG2136_1763.
(6) Glutaryl-[acp] methyl ester => 3-Ketopimeloyl-[acp] methyl ester. Glutaryl-[acp] methyl ester + Malonyl-[acyl-carrier protein] <=> 3-Ketopimeloyl-[acp] methyl ester + CO2 + Acyl-carrier protein (R10119, EC 2.3.1.179). Catalysed by 3-oxoacyl-[acyl-carrier-protein] synthase II: fabF.
(7) 3-Ketopimeloyl-[acp] methyl ester => 3-Hydroxypimeloyl-[acp] methyl ester. 3-Ketopimeloyl-[acp] methyl ester + NADPH + H+ <=> 3-Hydroxypimeloyl-[acp] methyl ester + NADP+ (R10120, EC 1.1.1.100). Catalysed by 3-oxoacyl-[acyl-carrier protein] reductase: fabG.
(8) 3-Hydroxypimeloyl-[acp] methyl ester => Enoylpimeloyl-[acp] methyl ester. 3-Hydroxypimeloyl-[acp] methyl ester <=> Enoylpimeloyl-[acp] methyl ester + H2O (R10121, EC 4.2.1.59). Catalysed by 3-hydroxyacyl-[acyl-carrier-protein] dehydratase: fabZ.
(9) Enoylpimeloyl-[acp] methyl ester => Pimeloyl-[acyl-carrier protein] methyl ester. Enoylpimeloyl-[acp] methyl ester + NADPH + H+ <=> Pimeloyl-[acyl-carrier protein] methyl ester + NADP+ (R10122, EC 1.3.1.10). Catalysed by enoyl-[acyl-carrier protein] reductase I: NMBG2136_1763.
(10) Pimeloyl-[acyl-carrier protein] methyl ester => Pimeloyl-[acyl-carrier protein]. Pimeloyl-[acyl-carrier protein] methyl ester + H2O <=> Pimeloyl-[acyl-carrier protein] + Methanol (R09725, EC 3.1.1.85). Catalysed by pimeloyl-[acyl-carrier protein] methyl ester esterase: bioH (NMBG2136_0270); pimeloyl-[acyl-carrier protein] methyl ester esterase: NMBG2136_1627.

## Heme biosynthesis, plants and bacteria, glutamate => heme (module M00121, complete in this genome)
(1) L-Glutamate => L-Glutamyl-tRNA(Glu). tRNA(Glu) + L-Glutamate + ATP <=> L-Glutamyl-tRNA(Glu) + Diphosphate + AMP (R05578, EC 6.1.1.17). Catalysed by glutamyl-tRNA synthetase: gltX (NMBG2136_0003).
(2) L-Glutamyl-tRNA(Glu) => (S)-4-Amino-5-oxopentanoate. L-Glutamyl-tRNA(Glu) + NADPH + H+ <=> (S)-4-Amino-5-oxopentanoate + tRNA(Glu) + NADP+ (R04109, EC 1.2.1.70). Catalysed by glutamyl-tRNA reductase: hemA (NMBG2136_0512).
(3) (S)-4-Amino-5-oxopentanoate => 5-Aminolevulinate. 5-Aminolevulinate <=> (S)-4-Amino-5-oxopentanoate (R02272, EC 5.4.3.8). Catalysed by glutamate-1-semialdehyde 2,1-aminomutase: hemL (NMBG2136_0355).
(4) 5-Aminolevulinate => Porphobilinogen. Reaction R00036.
(5) Porphobilinogen => Hydroxymethylbilane. 4 Porphobilinogen + H2O <=> Hydroxymethylbilane + 4 Ammonia (R00084, EC 2.5.1.61). Catalysed by hydroxymethylbilane synthase: hemC (NMBG2136_0475).
(6) Hydroxymethylbilane => Uroporphyrinogen III. Hydroxymethylbilane <=> Uroporphyrinogen III + H2O (R03165, EC 4.2.1.75). Catalysed by uroporphyrinogen-III synthase: NMBG2136_0728.
(7) Uroporphyrinogen III => Coproporphyrinogen III. Uroporphyrinogen III <=> Coproporphyrinogen III + 4 CO2 (R03197, EC 4.1.1.37). Catalysed by uroporphyrinogen decarboxylase: hemE (NMBG2136_0731).
(8) Coproporphyrinogen III => Protoporphyrinogen IX. Coproporphyrinogen III + 2 S-Adenosyl-L-methionine <=> Protoporphyrinogen IX + 2 CO2 + 2 L-Methionine + 2 5'-Deoxyadenosine (R06895, EC 1.3.98.3). Catalysed by oxygen-independent coproporphyrinogen III oxidase: hemN (NMBG2136_1722).
(9) Protoporphyrinogen IX => Protoporphyrin. Protoporphyrinogen IX + 3 Acceptor <=> Protoporphyrin + 3 Reduced acceptor (R12605, EC 1.3.99.-). Catalysed by protoporphyrinogen IX oxidase: NMBG2136_1788.
(10) Protoporphyrin => Heme. Protoporphyrin + Fe2+ <=> Heme + 2 H+ (R00310, EC 4.98.1.1). Catalysed by protoporphyrin/coproporphyrin ferrochelatase: hemH (NMBG2136_0665).

## Tetrahydrofolate biosynthesis, GTP => THF (module M00126, complete in this genome)
(1) GTP => Formamidopyrimidine nucleoside triphosphate. GTP + H2O <=> Formamidopyrimidine nucleoside triphosphate (R00428, EC 3.5.4.16). Catalysed by GTP cyclohydrolase IB: NMBG2136_0752.
(2) Formamidopyrimidine nucleoside triphosphate => 2,5-Diaminopyrimidine nucleoside triphosphate. Formamidopyrimidine nucleoside triphosphate + H2O <=> 2,5-Diaminopyrimidine nucleoside triphosphate + Formate (R05046, EC 3.5.4.16). Catalysed by GTP cyclohydrolase IB: NMBG2136_0752.
(3) 2,5-Diaminopyrimidine nucleoside triphosphate <=> 2,5-Diamino-6-(5'-triphosphoryl-3',4'-trihydroxy-2'-oxopentyl)-amino-4-oxopyrimidine (R05048, EC 3.5.4.16). Catalysed by GTP cyclohydrolase IB: NMBG2136_0752.
(4) 2,5-Diamino-6-(5'-triphosphoryl-3',4'-trihydroxy-2'-oxopentyl)-amino-4-oxopyrimidine => 7,8-Dihydroneopterin 3'-triphosphate. 7,8-Dihydroneopterin 3'-triphosphate + H2O <=> 2,5-Diamino-6-(5'-triphosphoryl-3',4'-trihydroxy-2'-oxopentyl)-amino-4-oxopyrimidine (R04639, EC 3.5.4.16). Catalysed by GTP cyclohydrolase IB: NMBG2136_0752.
(5) 7,8-Dihydroneopterin 3'-triphosphate => Dihydroneopterin phosphate. 7,8-Dihydroneopterin 3'-triphosphate + H2O <=> Dihydroneopterin phosphate + Diphosphate (R04638, EC 3.6.1.67). Catalysed by dihydroneopterin triphosphate diphosphatase: NMBG2136_0580.
(6) Dihydroneopterin phosphate => 7,8-Dihydroneopterin. Reaction R04621.
(7) 7,8-Dihydroneopterin => 6-(Hydroxymethyl)-7,8-dihydropterin. 7,8-Dihydroneopterin <=> Glycolaldehyde + 6-(Hydroxymethyl)-7,8-dihydropterin (R03504, EC 4.1.2.25). Catalysed by 7,8-dihydroneopterin aldolase/epimerase/oxygenase: folB (NMBG2136_1012).
(8) 6-(Hydroxymethyl)-7,8-dihydropterin => 6-Hydroxymethyl-7,8-dihydropterin diphosphate. ATP + 6-(Hydroxymethyl)-7,8-dihydropterin <=> AMP + 6-Hydroxymethyl-7,8-dihydropterin diphosphate (R03503, EC 2.7.6.3). Catalysed by 2-amino-4-hydroxy-6-hydroxymethyldihydropteridine diphosphokinase: folK (NMBG2136_0698).
(9) From the product of step 7: 6-(Hydroxymethyl)-7,8-dihydropterin => Dihydropteroate. 6-(Hydroxymethyl)-7,8-dihydropterin + 4-Aminobenzoate <=> Dihydropteroate + H2O (R03066, EC 2.5.1.15). Catalysed by dihydropteroate synthase: folP (NMBG2136_1567).
(10) From the product of step 8: 6-Hydroxymethyl-7,8-dihydropterin diphosphate => Dihydropteroate. 6-Hydroxymethyl-7,8-dihydropterin diphosphate + 4-Aminobenzoate <=> Diphosphate + Dihydropteroate (R03067, EC 2.5.1.15). Catalysed by dihydropteroate synthase: folP.
(11) Dihydropteroate => Dihydrofolate. ATP + Dihydropteroate + L-Glutamate <=> ADP + Orthophosphate + Dihydrofolate (R02237, EC 6.3.2.12, 6.3.2.17). Catalysed by dihydrofolate synthase / folylpolyglutamate synthase: NMBG2136_0641.
(12) Dihydrofolate <=> Tetrahydrofolate. Tetrahydrofolate + NAD+ <=> Dihydrofolate + NADH + H+ (R00936, EC 1.5.1.3). Catalysed by dihydrofolate reductase: NMBG2136_1790. Alternatively: Tetrahydrofolate + NADP+ <=> Dihydrofolate + NADPH + H+ (R00939, EC 1.5.1.3). Catalysed by dihydrofolate reductase: NMBG2136_1790.

## Pyrimidine ribonucleotide biosynthesis, UMP => UDP/UTP,CDP/CTP (module M00052, complete in this genome)
(1) UMP <=> UDP. ATP + UMP <=> ADP + UDP (R00158, EC 2.7.4.22). Catalysed by uridylate kinase: pyrH (NMBG2136_2004).
(2) UDP <=> UTP. ATP + UDP <=> ADP + UTP (R00156, EC 2.7.4.6). Catalysed by nucleoside-diphosphate kinase: NMBG2136_1212.
(3) UTP => CTP. ATP + UTP + Ammonia <=> ADP + Orthophosphate + CTP (R00571, EC 6.3.4.2). Catalysed by CTP synthase: pyrG (NMBG2136_1425). Alternatively: ATP + UTP + L-Glutamine + H2O <=> ADP + Orthophosphate + CTP + L-Glutamate (R00573, EC 6.3.4.2). Catalysed by CTP synthase: pyrG.
(4) CTP <=> CDP. ATP + CDP <=> ADP + CTP (R00570, EC 2.7.4.6). Catalysed by nucleoside-diphosphate kinase: NMBG2136_1212.

## Coenzyme A biosynthesis, pantothenate => CoA (module M00120, complete in this genome)
(1) Pantothenate => D-4'-Phosphopantothenate. ATP + Pantothenate <=> ADP + D-4'-Phosphopantothenate (R03018, EC 2.7.1.33). Catalysed by biotin---[acetyl-CoA-carboxylase] ligase / type III pantothenate kinase: NMBG2136_1974.
(2) D-4'-Phosphopantothenate => (R)-4'-Phosphopantothenoyl-L-cysteine. CTP + D-4'-Phosphopantothenate + L-Cysteine <=> CMP + Diphosphate + (R)-4'-Phosphopantothenoyl-L-cysteine (R04231, EC 6.3.2.5). Catalysed by phosphopantothenoylcysteine decarboxylase / phosphopantothenate---cysteine ligase: coaBC (NMBG2136_1534).
(3) (R)-4'-Phosphopantothenoyl-L-cysteine => Pantetheine 4'-phosphate. (R)-4'-Phosphopantothenoyl-L-cysteine <=> Pantetheine 4'-phosphate + CO2 (R03269, EC 4.1.1.36). Catalysed by phosphopantothenoylcysteine decarboxylase / phosphopantothenate---cysteine ligase: coaBC.
(4) Pantetheine 4'-phosphate => Dephospho-CoA. ATP + Pantetheine 4'-phosphate <=> Diphosphate + Dephospho-CoA (R03035, EC 2.7.7.3). Catalysed by pantetheine-phosphate adenylyltransferase: coaD (NMBG2136_1918).
(5) Dephospho-CoA => CoA. ATP + Dephospho-CoA <=> ADP + CoA (R00130, EC 2.7.1.24). Catalysed by dephospho-CoA kinase: coaE (NMBG2136_1768).

## Biotin biosynthesis, pimeloyl-ACP/CoA => biotin (module M00123, complete in this genome)
(1) Pimeloyl-[acyl-carrier protein] => 8-Amino-7-oxononanoate. Pimeloyl-[acyl-carrier protein] + L-Alanine <=> 8-Amino-7-oxononanoate + Acyl-carrier protein + CO2 (R10124, EC 2.3.1.47). Catalysed by 8-amino-7-oxononanoate synthase: bioF (NMBG2136_1628).
(2) New starting compound: Pimeloyl-CoA => 8-Amino-7-oxononanoate. Pimeloyl-CoA + L-Alanine <=> 8-Amino-7-oxononanoate + CoA + CO2 (R03210, EC 2.3.1.47). Catalysed by 8-amino-7-oxononanoate synthase: bioF.
(3) 8-Amino-7-oxononanoate => 7,8-Diaminononanoate. S-Adenosyl-L-methionine + 8-Amino-7-oxononanoate <=> S-Adenosyl-4-methylthio-2-oxobutanoate + 7,8-Diaminononanoate (R03231, EC 2.6.1.62). Catalysed by adenosylmethionine---8-amino-7-oxononanoate aminotransferase: bioA (NMBG2136_0682).
(4) 7,8-Diaminononanoate => Dethiobiotin. ATP + 7,8-Diaminononanoate + CO2 <=> ADP + Orthophosphate + Dethiobiotin (R03182, EC 6.3.3.3). Catalysed by dethiobiotin synthetase: bioD (NMBG2136_0683).
(5) Dethiobiotin => Biotin. Dethiobiotin + Sulfur donor + 2 S-Adenosyl-L-methionine + 2 e- + 2 H+ <=> Biotin + 2 L-Methionine + 2 5'-Deoxyadenosine (R01078, EC 2.8.1.6). Catalysed by biotin synthase: bioB (NMBG2136_1071).

## Adenine ribonucleotide biosynthesis, IMP => ADP,ATP (module M00049, complete in this genome)
(1) IMP => N6-(1,2-Dicarboxyethyl)-AMP. GTP + IMP + L-Aspartate <=> GDP + Orthophosphate + N6-(1,2-Dicarboxyethyl)-AMP (R01135, EC 6.3.4.4). Catalysed by adenylosuccinate synthase: purA (NMBG2136_0762).
(2) N6-(1,2-Dicarboxyethyl)-AMP => AMP. N6-(1,2-Dicarboxyethyl)-AMP <=> Fumarate + AMP (R01083, EC 4.3.2.2). Catalysed by adenylosuccinate lyase: purB (NMBG2136_0285).
(3) AMP => ADP. ATP + AMP <=> 2 ADP (R00127, EC 2.7.4.3). Catalysed by adenylate kinase: NMBG2136_0764.
(4) ADP => ATP. ATP + NDP <=> ADP + Nucleoside triphosphate (R00331, EC 2.7.4.6). Catalysed by nucleoside-diphosphate kinase: NMBG2136_1212.

## Lipoic acid biosynthesis, plants and bacteria, octanoyl-ACP => dihydrolipoyl-E2/H (module M00881, complete in this genome)
(1) Octanoyl-[acp] => [Lipoyl-carrier protein E2]-N6-octanoyl-L-lysine. Octanoyl-[acp] + Lipoyl-carrier protein E2 <=> [Lipoyl-carrier protein E2]-N6-octanoyl-L-lysine + Acyl-carrier protein (R12427, EC 2.3.1.181). Catalysed by lipoyl(octanoyl) transferase: lipB (NMBG2136_1094).
(2) [Lipoyl-carrier protein E2]-N6-octanoyl-L-lysine => Enzyme N6-(dihydrolipoyl)lysine. [Lipoyl-carrier protein E2]-N6-octanoyl-L-lysine + [Fe-S] cluster scaffold protein carrying a [4Fe-4S]2+ cluster + 2 S-Adenosyl-L-methionine + 2 Reduced [2Fe-2S] ferredoxin + 8 H+ <=> Enzyme N6-(dihydrolipoyl)lysine + [Fe-S] cluster scaffold protein + 2 Hydrogen sulfide + 4 Fe2+ + 2 L-Methionine + 2 5'-Deoxyadenosine + 2 Oxidized [2Fe-2S] ferredoxin (R12423, EC 2.8.1.8). Catalysed by lipoyl synthase: lipA (NMBG2136_1093).
(3) From the substrate of step 1: Octanoyl-[acp] => [Glycine cleavage system H]-N6-octanoyl-L-lysine. Octanoyl-[acp] + Glycine cleavage system H <=> [Glycine cleavage system H]-N6-octanoyl-L-lysine + Acyl-carrier protein (R12428, EC 2.3.1.181). Catalysed by lipoyl(octanoyl) transferase: lipB.
(4) [Glycine cleavage system H]-N6-octanoyl-L-lysine => Dihydrolipoylprotein. [Glycine cleavage system H]-N6-octanoyl-L-lysine + [Fe-S] cluster scaffold protein carrying a [4Fe-4S]2+ cluster + 2 S-Adenosyl-L-methionine + 2 Reduced [2Fe-2S] ferredoxin + 8 H+ <=> Dihydrolipoylprotein + [Fe-S] cluster scaffold protein + 2 Hydrogen sulfide + 4 Fe2+ + 2 L-Methionine + 2 5'-Deoxyadenosine + 2 Oxidized [2Fe-2S] ferredoxin (R12424, EC 2.8.1.8). Catalysed by lipoyl synthase: lipA.

## Glutathione biosynthesis, glutamate => glutathione (module M00118, complete in this genome)
(1) L-Glutamate => gamma-L-Glutamyl-L-cysteine. ATP + L-Glutamate + L-Cysteine <=> ADP + Orthophosphate + gamma-L-Glutamyl-L-cysteine (R00894, EC 6.3.2.2). Catalysed by glutamate---cysteine ligase: gshA (NMBG2136_1152).
(2) gamma-L-Glutamyl-L-cysteine => Glutathione. ATP + gamma-L-Glutamyl-L-cysteine + Glycine <=> ADP + Orthophosphate + Glutathione (R00497, EC 6.3.2.3). Catalysed by glutathione synthase: gshB (NMBG2136_1430).

## Riboflavin biosynthesis, plants and bacteria, GTP => riboflavin/FMN/FAD (module M00125, partly present)
(1) GTP => 2,5-Diamino-6-(5-phospho-D-ribosylamino)pyrimidin-4(3H)-one. GTP + 4 H2O <=> Formate + 2,5-Diamino-6-(5-phospho-D-ribosylamino)pyrimidin-4(3H)-one + 2 Orthophosphate (R00425, EC 3.5.4.25). Catalysed by GTP cyclohydrolase II: NMBG2136_1134; 3,4-dihydroxy 2-butanone 4-phosphate synthase / GTP cyclohydrolase II: NMBG2136_1136.
(2) 2,5-Diamino-6-(5-phospho-D-ribosylamino)pyrimidin-4(3H)-one => 5-Amino-6-(5'-phosphoribosylamino)uracil. 2,5-Diamino-6-(5-phospho-D-ribosylamino)pyrimidin-4(3H)-one + H2O <=> 5-Amino-6-(5'-phosphoribosylamino)uracil + Ammonia (R03459, EC 3.5.4.26). Catalysed by diaminohydroxyphosphoribosylaminopyrimidine deaminase / 5-amino-6-(5-phosphoribosylamino)uracil reductase: ribD (NMBG2136_0402).
(3) 5-Amino-6-(5'-phosphoribosylamino)uracil => 5-Amino-6-(5'-phospho-D-ribitylamino)uracil. 5-Amino-6-(5'-phospho-D-ribitylamino)uracil + NADP+ <=> 5-Amino-6-(5'-phosphoribosylamino)uracil + NADPH + H+ (R03458, EC 1.1.1.193). Catalysed by diaminohydroxyphosphoribosylaminopyrimidine deaminase / 5-amino-6-(5-phosphoribosylamino)uracil reductase: ribD.
(4) 5-Amino-6-(5'-phospho-D-ribitylamino)uracil => 5-Amino-6-(1-D-ribitylamino)uracil. Reaction R07280.
(5) New starting compound: D-Ribulose 5-phosphate => L-3,4-Dihydroxybutan-2-one 4-phosphate. D-Ribulose 5-phosphate <=> L-3,4-Dihydroxybutan-2-one 4-phosphate + Formate (R07281, EC 4.1.99.12). Catalysed by 3,4-dihydroxy 2-butanone 4-phosphate synthase / GTP cyclohydrolase II: NMBG2136_1136.
(6) 5-Amino-6-(1-D-ribitylamino)uracil + L-3,4-Dihydroxybutan-2-one 4-phosphate => 6,7-Dimethyl-8-(D-ribityl)lumazine. 5-Amino-6-(1-D-ribitylamino)uracil + L-3,4-Dihydroxybutan-2-one 4-phosphate <=> 6,7-Dimethyl-8-(D-ribityl)lumazine + 2 H2O + Orthophosphate (R04457, EC 2.5.1.78). Catalysed by 6,7-dimethyl-8-ribityllumazine synthase: ribH (NMBG2136_0632).
(7) 6,7-Dimethyl-8-(D-ribityl)lumazine => Riboflavin. 2 6,7-Dimethyl-8-(D-ribityl)lumazine <=> Riboflavin + 5-Amino-6-(1-D-ribitylamino)uracil (R00066, EC 2.5.1.9). Catalysed by riboflavin synthase: ribE (NMBG2136_1127).
(8) Riboflavin => FMN. ATP + Riboflavin <=> ADP + FMN (R00549, EC 2.7.1.26). Catalysed by riboflavin kinase / FMN adenylyltransferase: ribF (NMBG2136_0382).
(9) FMN => FAD. ATP + FMN <=> Diphosphate + FAD (R00161, EC 2.7.7.2). Catalysed by riboflavin kinase / FMN adenylyltransferase: ribF.

## Siroheme biosynthesis, glutamyl-tRNA => siroheme (module M00846, partly present)
(1) L-Glutamyl-tRNA(Glu) => (S)-4-Amino-5-oxopentanoate. Reaction R04109 (hemA), as in step 2 of module M00121.
(2) (S)-4-Amino-5-oxopentanoate => 5-Aminolevulinate. Reaction R02272 (hemL), as in step 3 of module M00121.
(3) 5-Aminolevulinate => Porphobilinogen. Reaction R00036.
(4) Porphobilinogen => Hydroxymethylbilane. Reaction R00084 (hemC), as in step 5 of module M00121.
(5) Hydroxymethylbilane => Uroporphyrinogen III. Reaction R03165 (NMBG2136_0728), as in step 6 of module M00121.
(6) Uroporphyrinogen III => Precorrin 2. 2 S-Adenosyl-L-methionine + Uroporphyrinogen III <=> 2 S-Adenosyl-L-homocysteine + Precorrin 2 (R03194, EC 2.1.1.107). Catalysed by uroporphyrin-III C-methyltransferase / precorrin-2 dehydrogenase / sirohydrochlorin ferrochelatase: cysG (NMBG2136_1080).
(7) Precorrin 2 => Sirohydrochlorin. Precorrin 2 + NAD+ <=> Sirohydrochlorin + NADH + H+ (R03947, EC 1.3.1.76). Catalysed by uroporphyrin-III C-methyltransferase / precorrin-2 dehydrogenase / sirohydrochlorin ferrochelatase: cysG.
(8) Sirohydrochlorin => Siroheme. Siroheme + 2 H+ <=> Fe2+ + Sirohydrochlorin (R02864, EC 4.99.1.4). Catalysed by uroporphyrin-III C-methyltransferase / precorrin-2 dehydrogenase / sirohydrochlorin ferrochelatase: cysG.

## Pyridoxal phosphate biosynthesis, erythrose-4P => pyridoxal-P (module M00124, partly present)
(1) D-Erythrose 4-phosphate <=> 4-Phospho-D-erythronate. Reaction R01825.
(2) 4-Phospho-D-erythronate <=> 2-Oxo-3-hydroxy-4-phosphobutanoate. Reaction R04210.
(3) 2-Oxo-3-hydroxy-4-phosphobutanoate <=> O-Phospho-4-hydroxy-L-threonine. O-Phospho-4-hydroxy-L-threonine + 2-Oxoglutarate <=> 2-Oxo-3-hydroxy-4-phosphobutanoate + L-Glutamate (R05085, EC 2.6.1.52). Catalysed by phosphoserine aminotransferase: serC (NMBG2136_1510).
(4) O-Phospho-4-hydroxy-L-threonine => 2-Amino-3-oxo-4-phosphonooxybutyrate. O-Phospho-4-hydroxy-L-threonine + NAD+ <=> 2-Amino-3-oxo-4-phosphonooxybutyrate + NADH + H+ (R05681, EC 1.1.1.262). Catalysed by 4-hydroxythreonine-4-phosphate dehydrogenase: pdxA (NMBG2136_0192).
(5) 2-Amino-3-oxo-4-phosphonooxybutyrate => 3-Amino-2-oxopropyl phosphate. 2-Amino-3-oxo-4-phosphonooxybutyrate <=> 3-Amino-2-oxopropyl phosphate + CO2 (R07406, EC 1.1.1.262). Catalysed by 4-hydroxythreonine-4-phosphate dehydrogenase: pdxA.
(6) 3-Amino-2-oxopropyl phosphate => Pyridoxine phosphate. 3-Amino-2-oxopropyl phosphate + 1-Deoxy-D-xylulose 5-phosphate <=> Pyridoxine phosphate + Orthophosphate + 2 H2O (R05838, EC 2.6.99.2). Catalysed by pyridoxine 5-phosphate synthase: pdxJ (NMBG2136_1653).
(7) Pyridoxine phosphate => Pyridoxal phosphate. Pyridoxine phosphate + Oxygen <=> Hydrogen peroxide + Pyridoxal phosphate (R00278, EC 1.4.3.5). Catalysed by pyridoxamine 5'-phosphate oxidase: pdxH (NMBG2136_1259).

## NAD biosynthesis, aspartate => quinolinate => NAD (module M00115, partly present)
(1) L-Aspartate => Iminoaspartate. L-Aspartate + Oxygen <=> Iminoaspartate + Hydrogen peroxide (R00481, EC 1.4.3.16). Catalysed by L-aspartate oxidase: nadB (NMBG2136_1709).
(2) Iminoaspartate => Quinolinate. Quinolinate + 2 H2O + Orthophosphate <=> Iminoaspartate + Glycerone phosphate (R04292, EC 2.5.1.72). Catalysed by quinolinate synthase: nadA (NMBG2136_1708).
(3) Quinolinate => Nicotinate D-ribonucleotide. Nicotinate D-ribonucleotide + Diphosphate + CO2 <=> Quinolinate + 5-Phospho-alpha-D-ribose 1-diphosphate (R03348, EC 2.4.2.19). Catalysed by nicotinate-nucleotide pyrophosphorylase (carboxylating): nadC (NMBG2136_1706).
(4) Nicotinate D-ribonucleotide => Deamino-NAD+. ATP + Nicotinate D-ribonucleotide <=> Diphosphate + Deamino-NAD+ (R03005, EC 2.7.7.18). Catalysed by nicotinate-nucleotide adenylyltransferase: nadD (NMBG2136_1923).
(5) Deamino-NAD+ => NAD+. Reaction R00189 or R00257.

## Pantothenate biosynthesis, valine/L-aspartate => pantothenate (module M00119, partly present)
(1) L-Valine <=> 3-Methyl-2-oxobutanoic acid. L-Valine + 2-Oxoglutarate <=> 3-Methyl-2-oxobutanoic acid + L-Glutamate (R01214, EC 2.6.1.42). Catalysed by branched-chain amino acid aminotransferase: ilvE (NMBG2136_1762).
(2) 3-Methyl-2-oxobutanoic acid => 2-Dehydropantoate. 5,10-Methylenetetrahydrofolate + 3-Methyl-2-oxobutanoic acid + H2O <=> Tetrahydrofolate + 2-Dehydropantoate (R01226, EC 2.1.2.11). Catalysed by 3-methyl-2-oxobutanoate hydroxymethyltransferase: panB (NMBG2136_0805).
(3) 2-Dehydropantoate => (R)-Pantoate. Reaction R02472.
(4) New starting compound: L-Aspartate => beta-Alanine. L-Aspartate <=> beta-Alanine + CO2 (R00489, EC 4.1.1.11). Catalysed by aspartate 1-decarboxylase: panD (NMBG2136_1189).
(5) (R)-Pantoate + beta-Alanine => Pantothenate. ATP + (R)-Pantoate + beta-Alanine <=> AMP + Diphosphate + Pantothenate (R02473, EC 6.3.2.1). Catalysed by pantoate--beta-alanine ligase: panC (NMBG2136_0806).

## Further reactions
- Aminoimidazole ribotide => 4-Amino-2-methyl-5-(phosphooxymethyl)pyrimidine. Aminoimidazole ribotide + S-Adenosyl-L-methionine <=> 4-Amino-2-methyl-5-(phosphooxymethyl)pyrimidine + 5'-Deoxyadenosine + L-Methionine + Formate + CO (R03472, EC 4.1.99.17). Catalysed by phosphomethylpyrimidine synthase: thiC (NMBG2136_1941).
- Thiamin monophosphate => Thiamin diphosphate. ATP + Thiamin monophosphate <=> ADP + Thiamin diphosphate (R00617, EC 2.7.4.16). Catalysed by thiamine-monophosphate kinase: thiL (NMBG2136_1718).
- 4-Hydroxybenzoate + all-trans-Polyprenyl diphosphate => 4-Hydroxy-3-polyprenylbenzoate. all-trans-Polyprenyl diphosphate + 4-Hydroxybenzoate <=> 4-Hydroxy-3-polyprenylbenzoate + Diphosphate (R05000, EC 2.5.1.39). Catalysed by 4-hydroxybenzoate polyprenyltransferase: ubiA (NMBG2136_0685).
- 4-Hydroxy-3-polyprenylbenzoate => 2-Polyprenylphenol. 2-Polyprenylphenol + CO2 <=> 4-Hydroxy-3-polyprenylbenzoate (R04985, EC 4.1.1.98). Catalysed by 4-hydroxy-3-polyprenylbenzoate decarboxylase: ubiD (NMBG2136_1570).
- 2-Polyprenyl-6-hydroxyphenol => 2-Polyprenyl-6-methoxyphenol. 2-Polyprenyl-6-hydroxyphenol + S-Adenosyl-L-methionine <=> 2-Polyprenyl-6-methoxyphenol + S-Adenosyl-L-homocysteine (R08769, EC 2.1.1.222). Catalysed by 2-polyprenyl-6-hydroxyphenyl methylase / 3-demethylubiquinone-9 3-methyltransferase: ubiG (NMBG2136_1928).
- 3-Demethylubiquinol => Ubiquinol. S-Adenosyl-L-methionine + 3-Demethylubiquinol <=> S-Adenosyl-L-homocysteine + Ubiquinol (R12657, EC 2.1.1.64). Catalysed by 2-polyprenyl-6-hydroxyphenyl methylase / 3-demethylubiquinone-9 3-methyltransferase: ubiG.
- Coproporphyrin III => Fe-coproporphyrin III. Fe-coproporphyrin III + 2 H+ <=> Coproporphyrin III + Fe2+ (R11329, EC 4.99.1.9). Catalysed by protoporphyrin/coproporphyrin ferrochelatase: hemH.
- D-Glucose 1-phosphate => UDP-glucose. UTP + D-Glucose 1-phosphate <=> Diphosphate + UDP-glucose (R00289, EC 2.7.7.9). Catalysed by UTP--glucose-1-phosphate uridylyltransferase: galU (NMBG2136_0576).
- L-Glutamine => Carbamoyl phosphate. 2 ATP + L-Glutamine + HCO3- + H2O <=> 2 ADP + Orthophosphate + L-Glutamate + Carbamoyl phosphate (R00575, EC 6.3.5.5). Catalysed by carbamoyl-phosphate synthase small subunit: NMBG2136_0369.
- Carbamoyl phosphate => N-Carbamoyl-L-aspartate. Carbamoyl phosphate + L-Aspartate <=> Orthophosphate + N-Carbamoyl-L-aspartate (R01397, EC 2.1.3.2). Catalysed by aspartate carbamoyltransferase catalytic subunit: pyrB (NMBG2136_0100); aspartate carbamoyltransferase regulatory subunit: pyrI (NMBG2136_0101).
- N-Carbamoyl-L-aspartate => (S)-Dihydroorotate. (S)-Dihydroorotate + H2O <=> N-Carbamoyl-L-aspartate (R01993, EC 3.5.2.3). Catalysed by dihydroorotase: pyrC (NMBG2136_0630).
- (S)-Dihydroorotate => Orotate. (S)-Dihydroorotate + Quinone <=> Orotate + Hydroquinone (R01868, EC 1.3.5.2). Catalysed by dihydroorotate dehydrogenase: pyrD (NMBG2136_0225).
- Orotate + 5-Phospho-alpha-D-ribose 1-diphosphate => Orotidine 5'-phosphate. Orotidine 5'-phosphate + Diphosphate <=> Orotate + 5-Phospho-alpha-D-ribose 1-diphosphate (R01870, EC 2.4.2.10). Catalysed by orotate phosphoribosyltransferase: NMBG2136_0346.
- 8-Amino-7-(carboxyamino)nonanoate => Dethiobiotin. 8-Amino-7-(carboxyamino)nonanoate + ATP <=> Dethiobiotin + ADP + Orthophosphate (R12934, EC 6.3.3.3). Catalysed by dethiobiotin synthetase: bioD.
- Tetrahydrofolate => 5,10-Methylenetetrahydrofolate. 5,10-Methylenetetrahydrofolate + Glycine + H2O <=> Tetrahydrofolate + L-Serine (R00945, EC 2.1.2.1). Catalysed by glycine hydroxymethyltransferase: NMBG2136_1005.
- Chorismate => 4-Amino-4-deoxychorismate. Chorismate + L-Glutamine <=> 4-Amino-4-deoxychorismate + L-Glutamate (R01716, EC 2.6.1.85). Catalysed by para-aminobenzoate synthetase / 4-amino-4-deoxychorismate lyase: NMBG2136_1861.
- 4-Amino-4-deoxychorismate => 4-Aminobenzoate. 4-Amino-4-deoxychorismate <=> 4-Aminobenzoate + Pyruvate (R05553, EC 4.1.3.38). Catalysed by para-aminobenzoate synthetase / 4-amino-4-deoxychorismate lyase: NMBG2136_1861.
- GTP => 7,8-Dihydroneopterin 3'-triphosphate. GTP + H2O <=> 7,8-Dihydroneopterin 3'-triphosphate + Formate (R00424, EC 3.5.4.16). Catalysed by GTP cyclohydrolase IB: NMBG2136_0752.
- 7,8-Dihydroneopterin 3'-triphosphate => 6-Pyruvoyltetrahydropterin. 7,8-Dihydroneopterin 3'-triphosphate <=> 6-Pyruvoyltetrahydropterin + Triphosphate (R04286, EC 4.2.3.12). Catalysed by 6-pyruvoyltetrahydropterin/6-carboxytetrahydropterin synthase: queD (NMBG2136_0462).
- Dihydrofolate <=> Folate. Dihydrofolate + NAD+ <=> Folate + NADH + H+ (R02235, EC 1.5.1.3). Catalysed by dihydrofolate reductase: NMBG2136_1790.
- Folate => Tetrahydrofolate. Tetrahydrofolate + 2 NAD+ <=> Folate + 2 NADH + 2 H+ (R00937, EC 1.5.1.3). Catalysed by dihydrofolate reductase: NMBG2136_1790.
- Tetrahydrofolate <=> THF-L-glutamate. ATP + Tetrahydrofolate + L-Glutamate <=> ADP + Orthophosphate + THF-L-glutamate (R00942, EC 6.3.2.17). Catalysed by dihydrofolate synthase / folylpolyglutamate synthase: NMBG2136_0641.
- Folate => Tetrahydrofolate. Tetrahydrofolate + 2 NADP+ <=> Folate + 2 NADPH + 2 H+ (R00940, EC 1.5.1.3). Catalysed by dihydrofolate reductase: NMBG2136_1790.
- Dihydrofolate <=> Folate. Dihydrofolate + NADP+ <=> Folate + NADPH + H+ (R02236, EC 1.5.1.3). Catalysed by dihydrofolate reductase: NMBG2136_1790.
- Enzyme N6-(dihydrolipoyl)lysine <=> Enzyme N6-(lipoyl)lysine. Enzyme N6-(dihydrolipoyl)lysine + NAD+ <=> Enzyme N6-(lipoyl)lysine + NADH + H+ (R07618, EC 1.8.1.4). Catalysed by dihydrolipoyl dehydrogenase: NMBG2136_0919, NMBG2136_0928, NMBG2136_1244.
- L-Methionine => S-Adenosyl-L-methionine. Orthophosphate + Diphosphate + S-Adenosyl-L-methionine <=> ATP + L-Methionine + H2O (R00177, EC 2.5.1.6). Catalysed by S-adenosylmethionine synthetase: metK (NMBG2136_0419).
- Nicotinate => Nicotinate D-ribonucleotide. Nicotinate D-ribonucleotide + Diphosphate + ADP + Orthophosphate <=> Nicotinate + 5-Phospho-alpha-D-ribose 1-diphosphate + ATP + H2O + H+ (R01724, EC 6.3.4.21). Catalysed by nicotinate phosphoribosyltransferase: pncB (NMBG2136_1387).
- L-Cysteine => [Enzyme]-S-sulfanylcysteine. [Enzyme]-cysteine + L-Cysteine <=> [Enzyme]-S-sulfanylcysteine + L-Alanine (R07460, EC 2.8.1.7). Catalysed by cysteine desulfurase: iscS (NMBG2136_1278).
- 7,8-Dihydrobiopterin => Tetrahydrobiopterin. Tetrahydrobiopterin + NADP+ <=> 7,8-Dihydrobiopterin + NADPH + H+ (R11765, EC 1.5.1.3). Catalysed by dihydrofolate reductase: NMBG2136_1790.
- THF-polyglutamate <=> THF-polyglutamate. ATP + THF-polyglutamate(n) + L-Glutamate <=> ADP + Orthophosphate + THF-polyglutamate(n+1) (R04241, EC 6.3.2.17). Catalysed by dihydrofolate synthase / folylpolyglutamate synthase: NMBG2136_0641.

## Modules complete in this genome
- Tetrahydrofolate biosynthesis, GTP => THF (M00126)
- Adenine ribonucleotide biosynthesis, IMP => ADP,ATP (M00049)
- Pyrimidine ribonucleotide biosynthesis, UMP => UDP/UTP,CDP/CTP (M00052)
- Glutathione biosynthesis, glutamate => glutathione (M00118)
- Coenzyme A biosynthesis, pantothenate => CoA (M00120)
- Heme biosynthesis, plants and bacteria, glutamate => heme (M00121)
- Biotin biosynthesis, pimeloyl-ACP/CoA => biotin (M00123)
- Pimeloyl-ACP biosynthesis, BioC-BioH pathway, malonyl-ACP => pimeloyl-ACP (M00572)
- Lipoic acid biosynthesis, plants and bacteria, octanoyl-ACP => dihydrolipoyl-E2/H (M00881)
